# Sulfur metabolism - Methanosarcina barkeri Fusaro
KEGG pathway mba00920
Organism: Methanosarcina barkeri Fusaro (Prokaryotes > Archaea > Methanobacteriota > Methanosarcina)
Derived from the reference map by orthology, which does not show that the pathway is active here.
Class: Metabolism > Energy metabolism

Cysteine biosynthesis, serine => cysteine (module M00021, complete in this genome):
(1) L-Serine => O-Acetyl-L-serine. L-Serine + Acetyl-CoA <=> O-Acetyl-L-serine + CoA (R00586, EC 2.3.1.30). Catalysed by serine O-acetyltransferase: Mbar_A0476, Mbar_A1106, Mbar_A2421.
(2) O-Acetyl-L-serine + Hydrogen sulfide => L-Cysteine. O-Acetyl-L-serine + Hydrogen sulfide <=> L-Cysteine + Acetate (R00897, EC 2.5.1.47). Catalysed by cysteine synthase: Mbar_A2422.

Further reactions:
3'-Phosphoadenylyl sulfate => Sulfite. Thioredoxin + 3'-Phosphoadenylyl sulfate <=> Thioredoxin disulfide + Sulfite + Adenosine 3',5'-bisphosphate (R02021, EC 1.8.4.8). Catalysed by phosphoadenosine phosphosulfate reductase: Mbar_A0559, Mbar_A2943.
Methanethiol => 2-(Methylthio)ethanesulfonate. Methanethiol + Coenzyme M <=> 2-(Methylthio)ethanesulfonate + Hydrogen sulfide (R09997, EC 2.1.1.251). Catalysed by methylthiol:coenzyme M methyltransferase: Mbar_A3585; methylated-thiol--corrinoid protein: Mbar_A3584.
L-Homoserine => O-Succinyl-L-homoserine. Succinyl-CoA + L-Homoserine <=> CoA + O-Succinyl-L-homoserine (R01777, EC 2.3.1.46). Catalysed by homoserine O-acetyltransferase/O-succinyltransferase: Mbar_A2428.

Other genes on the map:
Mbar_A1032: putative aliphatic sulfonate binding protein precursor [K15553]
Mbar_A1031: sulfonate ABC transporter, permease protein [K15554]
Mbar_A1030: ABC transporter, ATP-binding protein [K15555; EC 7.6.2.14]

Modules complete in this genome:
Cysteine biosynthesis, serine => cysteine (M00021)
